Biotin metabolism in Serratia marcescens
Subsystem of Serratia_marcescens_subsp__marcescens_ATCC_13880_SEED_model (auz107/DS_Lab), a genome-scale metabolic model of Serratia marcescens. It holds 3 reactions and 4 genes.
The model file names no subsystems; reactions are grouped by the subsystem or pathway that their identifiers have in BiGG, VMH, KEGG or MetaCyc, so a group may be only a fragment of its pathway.

- H+ + Pimeloyl-CoA + L-Alanine => CO2 + 8-Amino-7-oxononanoate + CoA in the cytosol_0. 6-Carboxyhexanoyl-CoA:L-alanine C-carboxyhexanoyltransferase (EC 2.3.1.47), encoded by kb|g.242798.CDS.4410.
- S-Adenosyl-L-methionine + 8-Amino-7-oxononanoate <=> S-Adenosyl-4-methylthio-2-oxobutanoate + 7-8-Diaminononanoate in the cytosol_0. S-Adenosyl-L-methionine:8-amino-7-oxononanoate aminotransferase (EC 2.6.1.62), encoded by kb|g.242798.CDS.4084.
- ATP + CO2 + 7-8-Diaminononanoate => Dethiobiotin + 3 H+ + Phosphate + ADP in the cytosol_0. 7,8-Diaminononanoate:carbon-dioxide cyclo-ligase (EC 6.3.3.3), encoded by kb|g.242798.CDS.4155 or kb|g.242798.CDS.2995.